Tryptophan metabolism in Lactiplantibacillus plantarum subsp. plantarum
Subsystem of Lactobacillus plantarum subsp. plantarum strain CGMCC 1.557 (Tjmoutinho/Lactobacillus), a genome-scale metabolic model of Lactiplantibacillus plantarum subsp. plantarum. It holds 3 reactions and 2 genes.
The model file names no subsystems; reactions are grouped by the subsystem or pathway that their identifiers have in BiGG, VMH, KEGG or MetaCyc, so a group may be only a fragment of its pathway.

1. rxn03366 (rxn03366_c), EC 1.2.1.-
   H2O + NADP + 5-(2'-Formylethyl)-4,6-dihydroxypicolinate ⇌ NADPH + 2 H+ + 5-(2'-Carboxyethyl)-4,6-dihydroxypicolinate  (cytosol)
   Genes: 337330_._9_._peg_._1761

2. rxn03365 (rxn03365_c), EC 1.2.1.-
   H2O + NAD + 5-(2'-Formylethyl)-4,6-dihydroxypicolinate ⇌ NADH + 2 H+ + 5-(2'-Carboxyethyl)-4,6-dihydroxypicolinate  (cytosol)
   Genes: 337330_._9_._peg_._1761

3. Indole-3-acetamide amidohydrolase (rxn02222_c), EC 3.5.1.4
   H2O + Indole-3-acetamide → NH3 + Indoleacetate  (cytosol)
   Genes: 337330_._9_._peg_._3000

Genes: 337330_._9_._peg_._1761, 337330_._9_._peg_._3000